A KEGG organism pathway
Organism: Candidate division SR1 bacterium Aalborg_AAW-1 (Prokaryotes > Bacteria > Bacteria incertae sedis > unclassified Absconditabacteria)
Projected from a reference pathway through KEGG orthologs, so not all of it need apply to this organism.
Only part of this genome's gene assignments is listed here.

Reactions
  D-Glucose 1-phosphate <=> UDP-glucose. UTP + D-Glucose 1-phosphate <=> Diphosphate + UDP-glucose (R00289, EC 2.7.7.9). Catalysed by UTP--glucose-1-phosphate uridylyltransferase: gtaB_1 (XF24_00314), gtaB_2 (XF24_00686).

The pathway described above: Galactose metabolism - Candidate division SR1 bacterium Aalborg_AAW-1
KEGG pathway srg00052
Class: Metabolism > Carbohydrate metabolism
